A KEGG organism pathway
Organism: Mycobacterium tuberculosis F11 (Prokaryotes > Bacteria > Actinomycetota > Mycobacterium)
Genes are placed on KEGG's reference pathway by orthology. The organism may not use every step.

Reactions:
* N-Acylsphingosine => Sphingosine. N-Acylsphingosine + H2O <=> Fatty acid + Sphingosine (R01494, EC 3.5.1.23). Catalysed by neutral ceramidase: TBFG_10683.
* Dihydroceramide => Sphinganine. Dihydroceramide + H2O <=> Fatty acid + Sphinganine (R06518, EC 3.5.1.23). Catalysed by neutral ceramidase: TBFG_10683.
* Phytoceramide => Phytosphingosine. Phytoceramide + H2O <=> Fatty acid + Phytosphingosine (R06528, EC 3.5.1.23). Catalysed by neutral ceramidase: TBFG_10683.
* Sphingomyelin => N-Acylsphingosine. Sphingomyelin + H2O <=> N-Acylsphingosine + Choline phosphate (R02541, EC 3.1.4.12). Catalysed by sphingomyelin phosphodiesterase: TBFG_10907.

This pathway is Sphingolipid metabolism - Mycobacterium tuberculosis F11.
KEGG pathway mtf00600
Class: Metabolism > Lipid metabolism
